Aminophosphonate metabolism in Acinetobacter baumannii strain 470.2026
Subsystem of iCN718 strain model 470.2026, a genome-scale metabolic model of Acinetobacter baumannii strain 470.2026. It holds 3 reactions and 4 genes.

1. 2 aminoethylphosphonate pyruvate transaminase (AEPPYRTA), EC 2.6.1.37
   2-Aminoethylphosphonate + Pyruvate ⇌ Phosphonoacetaldehyde + L-Alanine  (cytosol)
   Genes: ABAYE2318

2. Phosphonoacetaldehyde hydrolase (PALDH), EC 3.11.1.1
   Phosphonoacetaldehyde + H2O ⇌ Acetaldehyde + Phosphate  (cytosol)
   Genes: ABAYE2317

3. CERMT
   2-Aminoethylphosphonate + N-acylsphingosine ⇌ CMP C9H12N3O8P + Ceramide 1-phosphate(2-)  (cytosol)
   Genes: ABAYE1103 or ABAYE3750

Genes: ABAYE2318, ABAYE2317, ABAYE1103, ABAYE3750